One subsystem of Path2Models BMID000000141773, a genome-scale metabolic model of Leifsonia xyli subsp. xyli (strain CTCB07): 20 reactions and 28 genes.
The model assigns no subsystems; reactions are grouped by the KEGG pathway of their KEGG reaction, so a group may be only a fragment of its pathway. Arrows are two-way because the pipeline did not curate directions.

reaction | equation | compartment | EC | gene rule | PMID
Succinate:CoA ligase (ADP-forming) | ADP + phosphate + succinyl-CoA(5-) <-> CoA + succinate(2-) + ATP | intracellular | 6.2.1.4, 6.2.1.5 | Lxx19700 or Lxx19720 | -
Succinate:(acceptor) oxidoreductase | H(+) + succinate(2-) + FAD <-> H(+) + FADH2 + fumarate(2-) | intracellular | 1.3.5.1, 1.3.99.1 | Lxx04510 or Lxx04520 or Lxx04530 or Lxx04540 | -
(S)-malate hydro-lyase (fumarate-forming) | H2O + fumarate(2-) <-> (S)-malate | intracellular | 4.2.1.2 | Lxx16800 | -
succinyl-CoA:malate CoA-transferase | succinyl-CoA(5-) + (S)-malate <-> (S)-malyl-CoA + succinate(2-) | intracellular | 2.8.3.- | Lxx19700 or Lxx19720 | -
isocitrate hydro-lyase (cis-aconitate-forming) | H2O + cis-aconitate(3-) <-> isocitrate(3-) | intracellular | 4.2.1.3 | Lxx10440 | -
Isocitrate:NADP+ oxidoreductase (decarboxylating) | CO(2) + 2-oxoglutarate + NADPH <-> NADP(+) + isocitrate(3-) | intracellular | 1.1.1.42 | Lxx19490 | -
5,10-methylenetetrahydrofolate:NADP+ oxidoreductase | (6R)-5,10-methylenetetrahydrofolate + NADP(+) <-> (6R)-5,10-methenyltetrahydrofolate + NADPH | intracellular | 1.5.1.5 | Lxx18630 | -
5,10-Methenyltetrahydrofolate 5-hydrolase (decyclizing) | H2O + (6R)-5,10-methenyltetrahydrofolate <-> H(+) + 10-formyltetrahydrofolate(2-) | intracellular | 3.5.4.9, 6.3.4.3 | Lxx18630 | -
Formate:tetrahydrofolate ligase (ADP-forming) | ATP + formate + (6S)-5,6,7,8-tetrahydrofolate <-> 10-formyltetrahydrofolate(2-) + ADP + phosphate | intracellular | 3.5.4.9, 6.3.4.3 | Lxx19640 or Lxx19650 | -
citrate hydro-lyase (cis-aconitate-forming) | H2O + cis-aconitate(3-) <-> citrate | intracellular | 4.2.1.3, 4.2.1.4 | Lxx10440 | -
acetyl-CoA:oxaloacetate C-acetyltransferase [(pro-S)-carboxymethyl-forming, ADP-phosphorylating] | CoA + citrate + ATP <-> acetyl-CoA(4-) + oxaloacetate + ADP + phosphate | intracellular | 2.3.3.8, 4.1.3.6 | Lxx16220 | -
acetyl-CoA:phosphate acetyltransferase | CoA + acetyl phosphate(2-) <-> acetyl-CoA(4-) + phosphate | intracellular | 2.3.1.8 | Lxx03410 | -
Acetyl-CoA:carbon-dioxide ligase (ADP-forming) | H(+) + malonyl-CoA(5-) + ADP + phosphate <-> acetyl-CoA(4-) + ATP + bicarbonate | intracellular | 6.4.1.2 | Lxx04730 | -
Pyruvate:carbon-dioxide ligase (ADP-forming) | pyruvate + ATP + bicarbonate <-> H(+) + oxaloacetate + ADP + phosphate | intracellular | 6.4.1.1 | Lxx15470 | -
phosphate:oxaloacetate carboxy-lyase (adding phosphate;phosphoenolpyruvate-forming) | H(+) + oxaloacetate + phosphate <-> CO(2) + H2O + phosphoenolpyruvate | intracellular | 4.1.1.31 | Lxx04240 | -
pyruvate:ferredoxin 2-oxidoreductase (CoA-acetylating) | H(+) + CO(2) + reduced ferredoxin + acetyl-CoA(4-) <-> CoA + oxidized ferredoxin + pyruvate | intracellular | 1.2.7.-, 1.2.7.1 | Lxx04710 or Lxx10150 or Lxx12700 or Lxx25050 or Lxx25060 or Lxx25070 | -
2-oxoglutarate:ferredoxin oxidoreductase (decarboxylating) | 2 H(+) + CO(2) + 2 reduced ferredoxin + succinyl-CoA(5-) <-> CoA + 2 oxidized ferredoxin + 2-oxoglutarate | intracellular | 1.2.7.3 | Lxx04710 or Lxx10140 or Lxx10150 or Lxx19140 | -
ATP:pyruvate,water phosphotransferase | H2O + pyruvate + ATP <-> 2 H(+) + AMP + phosphoenolpyruvate + phosphate | intracellular | 2.7.9.2 | Lxx11340 | -
Propanoyl-CoA:carbon-dioxide ligase (ADP-forming) | H(+) + (S)-methylmalonyl-CoA(5-) + ADP + phosphate <-> ATP + bicarbonate + propionyl-CoA(4-) | intracellular | 6.4.1.3 | Lxx04810 | -
ATP:acetate phosphotransferase | acetyl phosphate(2-) + ADP <-> acetate + ATP | intracellular | 2.7.2.1, 2.7.2.15 | Lxx03420 | -

Subsystem: Carbon fixation pathways in prokaryotes